GCA_000156175.1 (dienerlab/2026_strain_course): odd iso-branched-chain fatty acid biosynthesis
Organism: an organism or community that the file does not name
41 reactions and 4 genes.

1. L-Leucine:2-oxoglutarate aminotransferase (rxn00806_c0), EC 2.6.1.42
   2-Oxoglutarate + L-Leucine <-> L-Glutamate + 4MOP  (cytosol)
   Genes: GG692711_1_118

2. L-Valine:2-oxoglutarate aminotransferase (rxn00903_c0), EC 2.6.1.42
   2-Oxoglutarate + L-Valine <-> L-Glutamate + 3-Methyl-2-oxobutanoate  (cytosol)
   Genes: GG692711_1_118

3. L-Isoleucine:2-oxoglutarate aminotransferase (rxn01575_c0), EC 2.6.1.42
   2-Oxoglutarate + L-Isoleucine <-> L-Glutamate + 3MOP  (cytosol)
   Genes: GG692711_1_118

4. Butyryl-[acyl-carrier protein]:malonyl-CoA C-acyltransferase(decarboxylating, oxoacyl- and enoyl-reducing) (rxn05322_c0), EC 2.3.1.85, 2.3.1.86
   H+ + NADH + But-2-enoyl-[acyl-carrier protein] -> NAD + Butyryl-ACP  (cytosol)
   Genes: GG692710_1_760

5. butyryl-[acyl-carrier protein]:malonyl-[acyl-carrier-protein] C-acyltransferase (decarboxylating) (rxn05346_c0), EC 2.3.1.85, 2.3.1.86
   H+ + Butyryl-ACP + Malonyl-acyl-carrierprotein- -> CO2 + 3-Oxohexanoyl-[acp] + ACP  (cytosol)
   Genes: GG692710_1_760

6. (3R)-3-Hydroxyhexanoyl-[acyl-carrier-protein]:NADP+ oxidoreductase (rxn05337_c0), EC 2.3.1.85, 2.3.1.86
   NADP + D-3-Hydroxyhexanoyl-[acp] <-> H+ + NADPH + 3-Oxohexanoyl-[acp]  (cytosol)
   Genes: GG692710_1_760

7. Dodecanoyl-[acyl-carrier protein]:malonyl-CoA C-acyltransferase(decarboxylating, oxoacyl- and enoyl-reducing) (rxn05324_c0), EC 2.3.1.85, 2.3.1.86
   H+ + NADH + (2E)-Dodecenoyl-[acp] -> NAD + Dodecanoyl-ACP  (cytosol)
   Genes: GG692710_1_760

8. dodecanoyl-[acyl-carrier-protein]:malonyl-[acyl-carrier-protein] C-acyltransferase (decarboxylating) (rxn05345_c0), EC 2.3.1.85, 2.3.1.86
   H+ + Dodecanoyl-ACP + Malonyl-acyl-carrierprotein- -> CO2 + 3-oxotetradecanoyl-acp + ACP  (cytosol)
   Genes: GG692710_1_760

9. (3R)-3-Hydroxytetradecanoyl-[acyl-carrier-protein]:NADP+ oxidoreductase (rxn05342_c0), EC 2.3.1.85, 2.3.1.86
   NADP + HMA <-> H+ + NADPH + 3-oxotetradecanoyl-acp  (cytosol)
   Genes: GG692710_1_760

10. Dodecanoyl-[acyl-carrier-protein] hydrolase (rxn06556_c0), EC 3.1.2.21
   H2O + Dodecanoyl-ACP -> H+ + ACP + ddca  (cytosol)
   Genes: GG692710_1_660 or GG692710_1_693

11. (3R)-3-Hydroxybutanoyl-[acyl-carrier-protein] hydro-lyase (rxn05330_c0), EC 2.3.1.85, 2.3.1.86
   D-3-Hydroxyhexanoyl-[acp] <-> H2O + (2E)-Hexenoyl-[acp]  (cytosol)
   Genes: GG692710_1_760

12. Hexanoyl-[acyl-carrier protein]:malonyl-CoA C-acyltransferase(decarboxylating, oxoacyl- and enoyl-reducing) (rxn05326_c0), EC 2.3.1.85, 2.3.1.86
   H+ + NADH + (2E)-Hexenoyl-[acp] -> NAD + Hexanoyl-ACP  (cytosol)
   Genes: GG692710_1_760

13. hexanoyl-[acyl-carrier protein]:malonyl-[acyl-carrier-protein] C-acyltransferase (decarboxylating) (rxn05350_c0), EC 2.3.1.85, 2.3.1.86
   H+ + Hexanoyl-ACP + Malonyl-acyl-carrierprotein- -> CO2 + 3-oxooctanoyl-acp + ACP  (cytosol)
   Genes: GG692710_1_760

14. (3R)-3-Hydroxyoctanoyl-[acyl-carrier-protein]:NADP+ oxidoreductase (rxn05341_c0), EC 2.3.1.85, 2.3.1.86
   NADP + (R)-3-Hydroxyoctanoyl-[acyl-carrier protein] <-> H+ + NADPH + 3-oxooctanoyl-acp  (cytosol)
   Genes: GG692710_1_760

15. Hexanoyl-[acyl-carrier protein]:oxoacyl- and enoyl-reducing and thioester-hydrolysing) (rxn05357_c0), EC 2.3.1.85, 2.3.1.86
   H+ + NADPH + (2E)-Hexenoyl-[acp] -> NADP + Hexanoyl-ACP  (cytosol)
   Genes: GG692710_1_760

16. (3R)-3-Hydroxypalmitoyl-[acyl-carrier-protein] hydro-lyase (rxn05332_c0), EC 2.3.1.85, 2.3.1.86
   R-3-hydroxypalmitoyl-acyl-carrierprotein- <-> H2O + (2E)-Hexadecenoyl-[acp]  (cytosol)
   Genes: GG692710_1_760

17. Hexadecanoyl-[acyl-carrier protein]:malonyl-CoA C-acyltransferase(decarboxylating, oxoacyl- and enoyl-reducing) (rxn05328_c0), EC 2.3.1.85, 2.3.1.86
   H+ + NADH + (2E)-Hexadecenoyl-[acp] -> NAD + hexadecanoyl-acp  (cytosol)
   Genes: GG692710_1_760

18. Hexadecanoyl-[acyl-carrier protein:malonyl-CoA C-acyltransferase(decarboxylating, oxoacyl- and enoyl-reducing and thioester-hydrolysing) (rxn05354_c0), EC 2.3.1.85, 2.3.1.86
   H+ + NADPH + (2E)-Hexadecenoyl-[acp] -> NADP + hexadecanoyl-acp  (cytosol)
   Genes: GG692710_1_760

19. (3R)-3-Hydroxybutanoyl-[acyl-carrier-protein] hydro-lyase (rxn05334_c0), EC 2.3.1.85, 2.3.1.86
   (R)-3-Hydroxyoctanoyl-[acyl-carrier protein] -> H2O + (2E)-Octenoyl-[acp]  (cytosol)
   Genes: GG692710_1_760

20. Octanoyl-[acyl-carrier protein]:malonyl-CoA C-acyltransferase(decarboxylating, oxoacyl- and enoyl-reducing) (rxn05325_c0), EC 2.3.1.85, 2.3.1.86
   H+ + NADH + (2E)-Octenoyl-[acp] -> NAD + Octanoyl-ACP  (cytosol)
   Genes: GG692710_1_760

21. Octanoyl-[acyl-carrier protein]:malonyl-[acyl-carrier-protein] C-acyltransferase (decarboxylating) (rxn05343_c0), EC 2.3.1.85, 2.3.1.86
   H+ + Octanoyl-ACP + Malonyl-acyl-carrierprotein- -> CO2 + 3-oxodecanoyl-acp + ACP  (cytosol)
   Genes: GG692710_1_760

22. (3R)-3-Hydroxydecanoyl-[acyl-carrier-protein]:NADP+ oxidoreductase (rxn05338_c0), EC 2.3.1.85, 2.3.1.86
   H+ + NADPH + 3-oxodecanoyl-acp -> NADP + (R)-3-Hydroxydecanoyl-[acyl-carrier protein]  (cytosol)
   Genes: GG692710_1_760

23. (3R)-3-Hydroxybutanoyl-[acyl-carrier-protein] hydro-lyase (rxn05333_c0), EC 2.3.1.85, 2.3.1.86
   (R)-3-Hydroxydecanoyl-[acyl-carrier protein] <-> H2O + (2E)-Decenoyl-[acp]  (cytosol)
   Genes: GG692710_1_760

24. Decanoyl-[acyl-carrier protein]:malonyl-CoA C-acyltransferase(decarboxylating, oxoacyl- and enoyl-reducing) (rxn05327_c0), EC 2.3.1.85, 2.3.1.86
   H+ + NADH + (2E)-Decenoyl-[acp] -> NAD + Decanoyl-ACP  (cytosol)
   Genes: GG692710_1_760

25. Decanoyl-[acyl-carrier protein]:malonyl-[acyl-carrier-protein] C-acyltransferase (decarboxylating) (rxn05348_c0), EC 2.3.1.85, 2.3.1.86
   H+ + Decanoyl-ACP + Malonyl-acyl-carrierprotein- -> CO2 + 3-oxododecanoyl-acp + ACP  (cytosol)
   Genes: GG692710_1_760

26. (3R)-3-Hydroxydodecanoyl-[acyl-carrier-protein]:NADP+ oxidoreductase (rxn05340_c0), EC 2.3.1.85, 2.3.1.86
   NADP + D-3-Hydroxydodecanoyl-[acp] <-> H+ + NADPH + 3-oxododecanoyl-acp  (cytosol)
   Genes: GG692710_1_760

27. fatty-acyl-ACP hydrolase (rxn08433_c0), EC 3.1.2.14
   H2O + Decanoyl-ACP -> H+ + ACP + Decanoate  (cytosol)

28. Decanoyl-[acyl-carrier protein]:malonyl-CoA C-acyltransferase(decarboxylating, oxoacyl- and enoyl-reducing and thioester-hydrolysing) (rxn05356_c0), EC 2.3.1.85, 2.3.1.86
   H+ + NADPH + (2E)-Decenoyl-[acp] -> NADP + Decanoyl-ACP  (cytosol)
   Genes: GG692710_1_760

29. fatty-acyl-ACP hydrolase (rxn08438_c0), EC 3.1.2.14
   H2O + Octanoyl-ACP -> H+ + ACP + octanoate  (cytosol)

30. Octanoyl-[acyl-carrier protein]:malonyl-CoA C-acyltransferase(decarboxylating, oxoacyl- and enoyl-reducing and thioester-hydrolysing) (rxn05352_c0), EC 2.3.1.85, 2.3.1.86
   H+ + NADPH + (2E)-Octenoyl-[acp] -> NADP + Octanoyl-ACP  (cytosol)
   Genes: GG692710_1_760

31. (3R)-3-Hydroxypalmitoyl-[acyl-carrier-protein] hydro-lyase (rxn05335_c0), EC 2.3.1.85, 2.3.1.86
   HMA <-> H2O + (2E)-Tetradecenoyl-[acp]  (cytosol)
   Genes: GG692710_1_760

32. Tetradecanoyl-[acyl-carrier protein]:malonyl-CoA C-acyltransferase(decarboxylating, oxoacyl- and enoyl-reducing) (rxn05323_c0), EC 2.3.1.85, 2.3.1.86
   H+ + NADH + (2E)-Tetradecenoyl-[acp] -> NAD + Myristoyl-ACP  (cytosol)
   Genes: GG692710_1_760

33. Tetradecanoyl-[acyl-carrier protein]:malonyl-[acyl-carrier-protein] C-acyltransferase (decarboxylating) (rxn05344_c0), EC 2.3.1.85, 2.3.1.86
   H+ + Myristoyl-ACP + Malonyl-acyl-carrierprotein- -> CO2 + 3-oxohexadecanoyl-acp + ACP  (cytosol)
   Genes: GG692710_1_760

34. (3R)-3-Hydroxypalmitoyl-[acyl-carrier-protein]:NADP+ oxidoreductase (rxn05336_c0), EC 2.3.1.85, 2.3.1.86
   NADP + R-3-hydroxypalmitoyl-acyl-carrierprotein- <-> H+ + NADPH + 3-oxohexadecanoyl-acp  (cytosol)
   Genes: GG692710_1_760

35. fatty-acyl-ACP hydrolase (rxn08434_c0), EC 3.1.2.14
   H2O + Myristoyl-ACP -> H+ + ACP + Myristic acid  (cytosol)

36. Tetradecanoyl-[acyl-carrier protein]:malonyl-CoA C-acyltransferase(decarboxylating, oxoacyl- and enoyl-reducing and thioester-hydrolysing) (rxn05351_c0), EC 2.3.1.85, 2.3.1.86
   H+ + NADPH + (2E)-Tetradecenoyl-[acp] -> NADP + Myristoyl-ACP  (cytosol)
   Genes: GG692710_1_760

37. (3R)-3-Hydroxybutanoyl-[acyl-carrier protein]:NADP+ oxidoreductase (rxn05339_c0), EC 2.3.1.85, 2.3.1.86
   NADP + (R)-3-Hydroxybutanoyl-[acyl-carrier protein] <-> H+ + NADPH + Acetoacetyl-ACP  (cytosol)
   Genes: GG692710_1_760

38. Acyl-[acyl-carrier-protein]:malonyl-[acyl-carrier-protein] C-acyltransferase (decarboxylating) (rxn05347_c0), EC 2.3.1.85, 2.3.1.86
   H+ + Malonyl-acyl-carrierprotein- + Acetyl-ACP -> CO2 + Acetoacetyl-ACP + ACP  (cytosol)
   Genes: GG692710_1_760

39. Dodecanoyl-[acyl-carrier protein]: malonyl-CoA C-acyltransferase(decarboxylating, oxoacyl- and enoyl-reducing and thioester-hydrolysing) (rxn05355_c0), EC 2.3.1.85, 2.3.1.86
   H+ + NADPH + (2E)-Dodecenoyl-[acp] -> NADP + Dodecanoyl-ACP  (cytosol)
   Genes: GG692710_1_760

40. fatty-acyl-ACP hydrolase (rxn09456_c0), EC 3.1.2.14
   H2O + Octadecanoyl-ACP -> H+ + ACP + ocdca  (cytosol)

41. RXN-9548 (rxn34724_c0), EC 3.1.2.14
   H2O + Stearoyl-[acyl-carrier protein] -> H+ + ACP + ocdca  (cytosol)